Oxidative Phosphorilation in an organism or community that the file does not name
Subsystem of model_Cauris2020 (icakin/Candidas), a genome-scale metabolic model of an organism or community that the file does not name. It holds 10 reactions and 18 genes.

reaction | equation | compartment | EC | gene rule | PMID
R00004__cyto: Diphosphate + H2O => 2 Orthophosphate | C00013_Diphosphate + C00001 => 2 C00009_Orthophosphate | cytoplasmic | 3.6.1.1 | XP_025335204.1 or XP_025335823.1 or XP_025336044.1 or XP_025337039.1 or XP_025337323.1 or XP_025339445.1 | -
T_Orthophosphate_transport__mito: Orthophosphate (cyto) <=> Orthophosphate (mito) | C00009_Orthophosphate [cytoplasmic] <=> C00009_Orthophosphate [mitochondria] | several | - | - | -
T_ATP_synthase__mito: Orthophosphate (mito) + ADP (mito) + 3 H+ (cyto) <=> ATP (mito) + H2O (mito) + 3 H+ (mito) | C00008_ADP [mitochondria] + 3 C00080_H+ [cytoplasmic] + C00009_Orthophosphate [mitochondria] <=> C00002_ATP [mitochondria] + C00001 [mitochondria] + 3 C00080_H+ [mitochondria] | several | 7.1.1.2 | XP_025335822.1 or XP_025337523.1 or XP_025338162.1 or XP_025338616.1 or XP_025338954.1 or XP_025339094.1 or XP_025339197.1 | -
R00004__mito: Diphosphate + H2O => 2 Orthophosphate | C00001 + C00013_Diphosphate => 2 C00009_Orthophosphate | mitochondria | 3.6.1.1 | XP_025335204.1 or XP_025335823.1 or XP_025336044.1 or XP_025337039.1 or XP_025337323.1 or XP_025339445.1 | -
T00485__mito: 3 ATP (mito) + ADP (cyto) + H+ (cyto) <=> 3 ATP (cyto) + ADP (mito) + H+ (mito) | 3 C00002_ATP [mitochondria] + C00008_ADP [cytoplasmic] + C00080_H+ [cytoplasmic] <=> C00008_ADP [mitochondria] + 3 C00002_ATP [cytoplasmic] + C00080_H+ [mitochondria] | several | - | - | -
R00081__mito: Oxygen + 4 Ferrocytochrome c + 6 H+ => 4 Ferricytochrome c + 2 H2O + 6 H+ | 4 C00126_Ferrocytochrome c [mitochondria] + C00007_Oxygen [mitochondria] + 6 C00080_H+ [mitochondria] => 2 C00001 [mitochondria] + 4 C00125_Ferricytochrome c [mitochondria] + 6 C00080_H+ [cytoplasmic] | several | - | - | -
R11945__cyto: Ubiquinone-9 + NADH + H+ => NAD+ + Ubiquinol-9 | C00004_NADH [cytoplasmic] + C00080_H+ [cytoplasmic] + C01967_Ubiquinone-9 [mitochondria] => C00003_NAD+ [cytoplasmic] + M8428_Ubiquinol-9 [mitochondria] | several | 7.1.1.2 | XP_025335822.1 or XP_025337523.1 or XP_025338162.1 or XP_025338616.1 or XP_025338954.1 or XP_025339094.1 or XP_025339197.1 | -
R02164__mito: Ubiquinone-9 + Succinate <=> Ubiquinol-9 + Fumarate | C00042_Succinate + C01967_Ubiquinone-9 <=> C00122_Fumarate + M8428_Ubiquinol-9 | mitochondria | - | XP_025334470.1 or XP_025335144.1 or XP_025335211.1 or XP_025335538.1 or XP_025338553.1 | -
R02161__mito: 1.5 H+ (cyto) + 2 Ferricytochrome c (mito) + Ubiquinol-9 (mito) => Ubiquinone-9 (mito) + 1.5 H+ (mito) + 2 Ferrocytochrome c (mito) | 2 C00125_Ferricytochrome c [mitochondria] + 1.5 C00080_H+ [cytoplasmic] + M8428_Ubiquinol-9 [mitochondria] => 2 C00126_Ferrocytochrome c [mitochondria] + 1.5 C00080_H+ [mitochondria] + C01967_Ubiquinone-9 [mitochondria] | several | 7.1.1.2 | XP_025335822.1 or XP_025337523.1 or XP_025338162.1 or XP_025338616.1 or XP_025338954.1 or XP_025339094.1 or XP_025339197.1 | -
R11945__mito: Ubiquinone-9 + NADH + H+ => NAD+ + Ubiquinol-9 | C00080_H+ + C01967_Ubiquinone-9 + C00004_NADH => C00003_NAD+ + M8428_Ubiquinol-9 | mitochondria | 7.1.1.2 | XP_025335822.1 or XP_025337523.1 or XP_025338162.1 or XP_025338616.1 or XP_025338954.1 or XP_025339094.1 or XP_025339197.1 | -